One subsystem of AGORA2 Enterococcus faecalis TX2141, a genome-scale metabolic model of Enterococcus faecalis TX2141, version 2.01: 5 reactions and 7 genes.

reaction | equation | compartment | EC | gene rule | PMID
ATP:1D-Myo-Inositol-1, 3, 4, 6-Tetrakisphosphate 5-Phosphotransferase | ATP + myo-inositol 1,3,4,6-tetrakisphosphate(8-) → ADP + H+ + myo-inositol 1,3,4,5,6-pentakisphosphate(10-) | cytosol | 2.7.1.140 | HMPREF9495_RS09775 or WP_002363040.1 or WP_002360117.1 or HMPREF9495_RS07765 or HMPREF9495_RS04755 | -
Myo-Inositol 1-Phosphatase | H2O + 1D-myo-inositol 1-phosphate(2-) → myo-inositol + phosphate | cytosol | 3.1.3.25 | HMPREF9495_RS10135 | -
Myo-Inositol 3-Phosphatase | H2O + 1D-myo-inositol 3-phosphate(2-) → myo-inositol + phosphate | cytosol | 3.1.3.25 | HMPREF9495_RS10135 | -
Myo-Inositol 4-Phosphatase | H2O + 1D-myo-inositol 4-phosphate(2-) → myo-inositol + phosphate | cytosol | 3.1.3.25 | HMPREF9495_RS10135 | -
ATP:1-phosphatidyl-1D-myo-inositol-4-phosphate 5-phosphotransferase | ATP + 1-phosphatidyl-1D-myo-inositol 4-phosphate(3-) ⇌ ADP + H+ + phosphatidylinositol 4,5-bisphosphate | cytosol | - | WP_002389048.1 | -

Genes: HMPREF9495_RS09775, WP_002363040.1, WP_002360117.1, HMPREF9495_RS07765, HMPREF9495_RS04755, HMPREF9495_RS10135, WP_002389048.1

Subsystem: Inositol phosphate metabolism